Pathway: Taurine and hypotaurine metabolism - Mycobacterium tuberculosis 7199-99
KEGG pathway mtub00430
Organism: Mycobacterium tuberculosis 7199-99 (Prokaryotes > Bacteria > Actinomycetota > Mycobacterium)
Genes are placed on KEGG's reference pathway by orthology. The organism may not use every step.
Class: Metabolism > Metabolism of other amino acids

## Phosphate acetyltransferase-acetate kinase pathway, acetyl-CoA => acetate (module M00579, complete in this genome)
1. Acetyl-CoA <=> Acetyl phosphate. Acetyl-CoA + Orthophosphate <=> CoA + Acetyl phosphate (R00230, EC 2.3.1.8). Catalysed by phosphate acetyltransferase: pta (MT7199_0415).
2. Acetyl phosphate <=> Acetate. ATP + Acetate <=> ADP + Acetyl phosphate (R00315, EC 2.7.2.1). Catalysed by acetate kinase: MT7199_0416.

## Further reactions
  L-Cysteate => Taurine. L-Cysteate <=> Taurine + CO2 (R01682, EC 4.1.1.15). Catalysed by glutamate decarboxylase: MT7199_3481.
  L-Glutamate => 2-Oxoglutarate. L-Glutamate + NAD+ + H2O <=> 2-Oxoglutarate + Ammonia + NADH + H+ (R00243, EC 1.4.1.2). Catalysed by glutamate dehydrogenase: MT7199_2509.
  Taurine => 5-L-Glutamyl-taurine. (5-L-Glutamyl)-peptide + Taurine <=> Peptide + 5-L-Glutamyl-taurine (R01687, EC 2.3.2.2). Catalysed by gamma-glutamyltranspeptidase / glutathione hydrolase: MT7199_0794, MT7199_2425.
  L-Alanine <=> Pyruvate. L-Alanine + NAD+ + H2O <=> Pyruvate + Ammonia + NADH + H+ (R00396, EC 1.4.1.1). Catalysed by alanine dehydrogenase: MT7199_2813.
  3-Sulfino-L-alanine => Hypotaurine. 3-Sulfino-L-alanine <=> Hypotaurine + CO2 (R02466, EC 4.1.1.15). Catalysed by glutamate decarboxylase: MT7199_3481.

## Compounds on the reference map, across all species
Pyruvate; Acetyl-CoA; L-Glutamate; 2-Oxoglutarate; Acetate; L-Alanine; Acetaldehyde; Sulfite; L-Cysteine; Acetyl phosphate; Taurine; L-Cysteate; Hypotaurine; Sulfoacetaldehyde; 3-Sulfino-L-alanine; Cysteamine; Taurocyamine; N-Phosphotaurocyamine; Taurocholate; 2-Hydroxyethanesulfonate; 5-L-Glutamyl-taurine; Aminoacetaldehyde; Sulfoacetate; Sulfoacetyl-CoA

## Modules complete in this genome
  Phosphate acetyltransferase-acetate kinase pathway, acetyl-CoA => acetate (M00579)

## Related pathways
  Cysteine and methionine metabolism; Cyanoamino acid metabolism; Glutathione metabolism; Pyruvate metabolism; Sulfur metabolism
